Nitrogen metabolism in an organism or community that the file does not name
Subsystem of JX_bin_9_pep (JianfengLiu1/Biohydrogen_GEMs_iMeta), a genome-scale metabolic model of an organism or community that the file does not name. It holds 3 reactions and 1 gene.
The model file names no subsystems; reactions are grouped by the subsystem or pathway that their identifiers have in BiGG, VMH, KEGG or MetaCyc, so a group may be only a fragment of its pathway.

reaction | equation | compartment | EC | gene rule | PMID
GDH1: Glutamate dehydrogenase (NAD) | L-Glutamate + H2O + NAD+ <=> 2-Oxoglutarate + 2 H+ + NADH + Ammonia | cytosol | 1.4.1.2, 1.4.1.3, 1.4.1.4 | JX_bin_9_GM000594 | -
NTRIR3pp: Nitrite Reductase (Ubiquinole-8, periplasm) | 2 H+ [periplasm] + Nitrite [periplasm] + 3 Ubiquinol-8 [cytosol] => 2 H2O [periplasm] + Ammonium [periplasm] + 3 Ubiquinone-8 [cytosol] | several | - | - | -
NTRIR4pp: Nitrite Reductase (Menaquinole-8, periplasm) | 2 H+ [periplasm] + 3 Menaquinol 8 [cytosol] + Nitrite [periplasm] => 2 H2O [periplasm] + 3 Menaquinone 8 [cytosol] + Ammonium [periplasm] | several | - | - | -